Path2Models BMID000000142695: Methane metabolism
Organism: Ruminococcus champanellensis (strain DSM 18848 / JCM 17042 / 18P13)
16 reactions and 20 genes.
The model assigns no subsystems; reactions are grouped by the KEGG pathway of their KEGG reaction, so a group may be only a fragment of its pathway. Arrows are two-way because the pipeline did not curate directions.

1. D-fructose-1,6-bisphosphate D-glyceraldehyde-3-phosphate-lyase (glycerone-phosphate-forming), EC 4.1.2.13
   D-fructofuranose 1,6-bisphosphate(4-) ⇌ D-glyceraldehyde 3-phosphate + glycerone phosphate  (intracellular)
   Genes: fba [RUM_09960]

2. ATP:D-fructose-6-phosphate 1-phosphotransferase, EC 2.7.1.11
   H(+) + D-fructofuranose 1,6-bisphosphate(4-) + ADP ⇌ ATP + beta-D-fructofuranose 6-phosphate(2-)  (intracellular)
   Genes: pfkA [RUM_16690] or RUM_RS10105 [RUM_20830]

3. D-Fructose-1,6-bisphosphate 1-phosphohydrolase, EC 3.1.3.11
   H2O + D-fructofuranose 1,6-bisphosphate(4-) ⇌ beta-D-fructofuranose 6-phosphate(2-) + phosphate  (intracellular)
   Genes: pfkA [RUM_16690] or RUM_RS10105 [RUM_20830]

4. Acetate:CoA ligase (AMP-forming), EC 6.2.1.1
   diphosphate(3-) + AMP + acetyl-CoA(4-) ⇌ CoA + acetate + ATP  (intracellular)
   Genes: RUM_RS06385 [RUM_13160]

5. ATP:acetate phosphotransferase, EC 2.7.2.1, 2.7.2.15
   acetyl phosphate(2-) + ADP ⇌ acetate + ATP  (intracellular)
   Genes: RUM_RS00965 [RUM_02070]

6. 3-Phosphoserine:2-oxoglutarate aminotransferase, EC 2.6.1.52
   2-oxoglutarate + O-phospho-L-serine ⇌ 3-phospho-hydroxypyruvate + L-glutamate  (intracellular)
   Genes: serC [RUM_03920]

7. 3-Phospho-D-glycerate:NAD+ 2-oxidoreductase, EC 1.1.1.95
   H(+) + NADH(2-) + 3-phospho-hydroxypyruvate ⇌ 3-phospho-D-glycerate + NAD(+)  (intracellular)
   Genes: RUM_RS01905 [RUM_03930]

8. 2-Phospho-D-glycerate 2,3-phosphomutase, EC 5.4.2.1, 5.4.2.4
   3-phospho-D-glycerate ⇌ 2-phospho-D-glycerate  (intracellular)
   Genes: RUM_RS01975 [RUM_04070] or RUM_RS02585 [RUM_05350] or RUM_RS08150 [RUM_16750] or gpmI [RUM_18840]

9. 2-phospho-D-glycerate hydro-lyase (phosphoenolpyruvate-forming), EC 4.2.1.11
   H2O + phosphoenolpyruvate ⇌ 2-phospho-D-glycerate  (intracellular)
   Genes: eno [RUM_15250]

10. Coenzyme B:coenzyme M:methanophenazine oxidoreductase, EC 1.8.98.1
   methanophenazine + coenzyme M + Coenzyme B ⇌ CoM-S-S-CoB(4-) + dihydromethanophenazine  (intracellular)
   Genes: RUM_RS05255 [RUM_10960] or RUM_RS05260 [RUM_10970] or RUM_RS05265 [RUM_10980]

11. phosphate:oxaloacetate carboxy-lyase (adding phosphate;phosphoenolpyruvate-forming), EC 4.1.1.31
   H(+) + oxaloacetate + phosphate ⇌ CO(2) + H2O + phosphoenolpyruvate  (intracellular)
   Genes: RUM_RS11030 [RUM_22700]

12. pyruvate:ferredoxin 2-oxidoreductase (CoA-acetylating), EC 1.2.7.-, 1.2.7.1
   H(+) + CO(2) + reduced ferredoxin + acetyl-CoA(4-) ⇌ CoA + oxidized ferredoxin + pyruvate  (intracellular)
   Genes: pflB [RUM_06230] or nifJ [RUM_22060]

13. ATP:pyruvate,water phosphotransferase, EC 2.7.9.2
   H2O + pyruvate + ATP ⇌ 2 H(+) + AMP + phosphoenolpyruvate + phosphate  (intracellular)
   Genes: pyk [RUM_21920]

14. 5,10-Methylenetetrahydrofolate:glycine hydroxymethyltransferase, EC 2.1.2.1
   (6R)-5,10-methylenetetrahydrofolate + H2O + glycine ⇌ L-serine + (6S)-5,6,7,8-tetrahydrofolate  (intracellular)
   Genes: glyA [RUM_00310]

15. 5,10-methylenetetrahydromethanopterin:glycine hydroxymethyltransferase, EC 2.1.2.-, 2.1.2.1
   H2O + glycine + 5,10-methylenetetrahydromethanopterin(3-) ⇌ L-serine + 5,6,7,8-tetrahydromethanopterin(3-)  (intracellular)
   Genes: glyA [RUM_00310]

16. L-Serine:glyoxylate aminotransferase, EC 2.6.1.45
   L-serine + glyoxylate ⇌ glycine + 3-hydroxypyruvate  (intracellular)
   Genes: glyA [RUM_00310]

Genes: fba, eno, RUM_RS01975, RUM_RS02585, RUM_RS08150, gpmI, pfkA, RUM_RS10105, RUM_RS06385, RUM_RS01905, serC, glyA, RUM_RS00965, RUM_RS05255, RUM_RS05260, RUM_RS05265, pflB, nifJ, RUM_RS11030, pyk